ModelinRefCondition_dtmp (SystemsBioinformatics/cbmpy): Anaplerotic Reactions
Organism: an organism or community that the file does not name
3 reactions.
The model file names no subsystems; reactions are grouped by the subsystem or pathway that their identifiers have in BiGG, VMH, KEGG or MetaCyc, so a group may be only a fragment of its pathway.

1. phosphoenolpyruvate carboxylase, EC 4.1.1.31
   CO2 + H2O + Phosphoenolpyruvate → H+ + Phosphate + Oxaloacetate  (cytosol)

2. inorganic diphosphatase, EC 3.6.1.1
   H2O + Diphosphate → H+ + 2 Phosphate  (cytosol)

3. malic enzyme (NAD), EC 1.1.1.38, 1.1.1.39
   NADP+ + L-Malate → CO2 + NADPH + Pyruvate  (cytosol)